Inorganic polyphosphates metabolism in an organism or community that the file does not name
Subsystem of SRR9219863.asm1 (Gibbons-Lab/2021_microbiome_course_data), a genome-scale metabolic model of an organism or community that the file does not name. It holds 3 reactions and 2 genes.
The model file names no subsystems; reactions are grouped by the subsystem or pathway that their identifiers have in BiGG, VMH, KEGG or MetaCyc, so a group may be only a fragment of its pathway.

reaction | equation | compartment | EC | gene rule | PMID
IDPh_1: Inorganic diphosphatase | H2O + Diphosphate -> 2 Phosphate + H+ | cytosol | - | k141_608_89 | -
PPK50_B: Polyphosphate utilization  GDP dependent | 47 GDP + Polyphosphate 50 -> 47 GTP + Inorganic triphosphate | cytosol | - | k141_745_219 | -
PPK50r: Polyphosphate kinase  PolyP synthesis | 47 ATP + Inorganic triphosphate <-> 47 ADP + Polyphosphate 50 | cytosol | - | k141_745_219 | -